Acinetobacter_pittii_TG6411_SEED_model (opencobra/COBRA.papers): beta-Alanine metabolism
Organism: Acinetobacter pittii TG6411
8 reactions and 37 genes.
The model file names no subsystems; reactions are grouped by the subsystem or pathway that their identifiers have in BiGG, VMH, KEGG or MetaCyc, so a group may be only a fragment of its pathway.

1. 3 Oxopropanoate NAD plus oxidoreductase decarboxylating CoA acetylating, EC 1.2.1.18, 1.2.1.27
   NAD + CoA + 3-Oxopropanoate <=> NADH + CO2 + Acetyl-CoA  (cytosol_0)
   Genes: B801_RS0106670 or B801_RS0111665

2. rxn02261, EC 3.1.2.4
   CoA + 2 H+ + Hydracrylic acid <=> H2O + 3-Hydroxypropanoyl-CoA  (cytosol_0)
   Genes: B801_RS0111640 or B801_RS0109610

3. 3-Hydroxypropionyl-CoA hydro-lyase, EC 4.2.1.116, 4.2.1.17
   3-Hydroxypropanoyl-CoA <=> H2O + Acrylyl-CoA  (cytosol_0)
   Genes: (B801_RS0107265 or B801_RS0113345 or WP_017399124.1 or WP_017399921.1 or B801_RS0106510 or WP_017399134.1 or B801_RS0102750 or WP_017399743.1 or B801_RS0105795 or B801_RS0111645 or WP_017399138.1 or WP_017398697.1 or WP_017399040.1 or WP_017399179.1) or (WP_017398805.1 or B801_RS0103665)

4. beta alanyl CoA ammonia lyase acryloyl CoA forming, EC 4.3.1.6
   beta-Alanyl-CoA <=> NH3 + Acrylyl-CoA  (cytosol_0)
   Genes: WP_002121138.1 or B801_RS0115400

5. L-Alanine:3-oxopropanoate aminotransferase, EC 2.6.1.18
   L-Alanine + 3-Oxopropanoate <=> Pyruvate + beta-Alanine  (cytosol_0)
   Genes: B801_RS0106665

6. 3 aminopropanal NAD plus oxidoreductase, EC 1.2.1.-, 1.2.1.19, 1.2.1.3
   NADH + 2 H+ + beta-Alanine <=> H2O + NAD + 3-Aminopropanal  (cytosol_0)
   Genes: B801_RS0105870 or B801_RS0107725 or WP_017399291.1 or WP_017399051.1 or WP_017398807.1 or WP_004791594.1 or B801_RS0108680 or B801_RS0106855 or B801_RS0100260 or B801_RS0117775

7. Pantoate beta alanine ligase AMP forming, EC 6.3.2.1
   ATP + beta-Alanine + Pantoate => PPi + AMP + 2 H+ + PAN  (cytosol_0)
   Genes: WP_002117191.1 or B801_RS0113405

8. L aspartate 1 carboxy lyase beta alanine forming, EC 4.1.1.11, 4.1.1.15
   L-Aspartate + H+ => CO2 + beta-Alanine  (cytosol_0)
   Genes: B801_RS0112295 or WP_002120296.1